SRR22360819_bin.13 (ParkinsonLab/Chicken_microbiome): stearate biosynthesis II (bacteria and plants)
Organism: an organism or community that the file does not name
45 reactions and 5 genes.

reaction | equation | compartment | EC | gene rule | PMID
Butyryl-[acyl-carrier protein]:malonyl-CoA C-acyltransferase(decarboxylating, oxoacyl- and enoyl-reducing) | H+ + NADH + But-2-enoyl-[acyl-carrier protein] -> NAD + Butyryl-ACP | cytosol | 1.3.1.9 | k141_21677_755_18 | -
butyryl-[acyl-carrier protein]:malonyl-[acyl-carrier-protein] C-acyltransferase (decarboxylating) | H+ + Butyryl-ACP + Malonyl-acyl-carrierprotein- -> CO2 + 3-Oxohexanoyl-[acp] + ACP | cytosol | 2.3.1.179, 2.3.1.41 | k141_21677_2006_1065 or k141_9201_3283_2060 | -
(3R)-3-Hydroxyhexanoyl-[acyl-carrier-protein]:NADP+ oxidoreductase | NADP + D-3-Hydroxyhexanoyl-[acp] <-> H+ + NADPH + 3-Oxohexanoyl-[acp] | cytosol | 1.1.1.100 | k141_9201_4581_3847 | -
Tetradecanoyl-[acyl-carrier protein]:malonyl-CoA C-acyltransferase(decarboxylating, oxoacyl- and enoyl-reducing) | H+ + NADH + (2E)-Tetradecenoyl-[acp] -> NAD + Myristoyl-ACP | cytosol | 1.3.1.9 | k141_21677_755_18 | -
Tetradecanoyl-[acyl-carrier protein]:malonyl-[acyl-carrier-protein] C-acyltransferase (decarboxylating) | H+ + Myristoyl-ACP + Malonyl-acyl-carrierprotein- -> CO2 + 3-oxohexadecanoyl-acp + ACP | cytosol | 2.3.1.179, 2.3.1.41 | k141_21677_2006_1065 or k141_9201_3283_2060 | -
(3R)-3-Hydroxypalmitoyl-[acyl-carrier-protein]:NADP+ oxidoreductase | NADP + R-3-hydroxypalmitoyl-acyl-carrierprotein- <-> H+ + NADPH + 3-oxohexadecanoyl-acp | cytosol | 1.1.1.100 | k141_9201_4581_3847 | -
Dodecanoyl-[acyl-carrier protein]:malonyl-CoA C-acyltransferase(decarboxylating, oxoacyl- and enoyl-reducing) | H+ + NADH + (2E)-Dodecenoyl-[acp] -> NAD + Dodecanoyl-ACP | cytosol | 1.3.1.9 | k141_21677_755_18 | -
dodecanoyl-[acyl-carrier-protein]:malonyl-[acyl-carrier-protein] C-acyltransferase (decarboxylating) | H+ + Dodecanoyl-ACP + Malonyl-acyl-carrierprotein- -> CO2 + 3-oxotetradecanoyl-acp + ACP | cytosol | 2.3.1.179, 2.3.1.41 | k141_21677_2006_1065 or k141_9201_3283_2060 | -
(3R)-3-Hydroxytetradecanoyl-[acyl-carrier-protein]:NADP+ oxidoreductase | NADP + HMA <-> H+ + NADPH + 3-oxotetradecanoyl-acp | cytosol | 1.1.1.100 | k141_9201_4581_3847 | -
Dodecanoyl-[acyl-carrier-protein] hydrolase | H2O + Dodecanoyl-ACP -> H+ + ACP + ddca | cytosol | 3.1.2.21 | k141_150109_1935_184 | -
Octanoyl-[acyl-carrier protein]:malonyl-CoA C-acyltransferase(decarboxylating, oxoacyl- and enoyl-reducing) | H+ + NADH + (2E)-Octenoyl-[acp] -> NAD + Octanoyl-ACP | cytosol | 1.3.1.9 | k141_21677_755_18 | -
Octanoyl-[acyl-carrier protein]:malonyl-[acyl-carrier-protein] C-acyltransferase (decarboxylating) | H+ + Octanoyl-ACP + Malonyl-acyl-carrierprotein- -> CO2 + 3-oxodecanoyl-acp + ACP | cytosol | 2.3.1.179, 2.3.1.41 | k141_21677_2006_1065 or k141_9201_3283_2060 | -
(3R)-3-Hydroxydecanoyl-[acyl-carrier-protein]:NADP+ oxidoreductase | H+ + NADPH + 3-oxodecanoyl-acp -> NADP + (R)-3-Hydroxydecanoyl-[acyl-carrier protein] | cytosol | 1.1.1.100 | k141_9201_4581_3847 | -
Hexanoyl-[acyl-carrier protein]:malonyl-CoA C-acyltransferase(decarboxylating, oxoacyl- and enoyl-reducing) | H+ + NADH + (2E)-Hexenoyl-[acp] -> NAD + Hexanoyl-ACP | cytosol | 1.3.1.9 | k141_21677_755_18 | -
hexanoyl-[acyl-carrier protein]:malonyl-[acyl-carrier-protein] C-acyltransferase (decarboxylating) | H+ + Hexanoyl-ACP + Malonyl-acyl-carrierprotein- -> CO2 + 3-oxooctanoyl-acp + ACP | cytosol | 2.3.1.179, 2.3.1.41 | k141_21677_2006_1065 or k141_9201_3283_2060 | -
(3R)-3-Hydroxyoctanoyl-[acyl-carrier-protein]:NADP+ oxidoreductase | NADP + (R)-3-Hydroxyoctanoyl-[acyl-carrier protein] <-> H+ + NADPH + 3-oxooctanoyl-acp | cytosol | 1.1.1.100 | k141_9201_4581_3847 | -
Decanoyl-[acyl-carrier protein]:malonyl-CoA C-acyltransferase(decarboxylating, oxoacyl- and enoyl-reducing) | H+ + NADH + (2E)-Decenoyl-[acp] -> NAD + Decanoyl-ACP | cytosol | 1.3.1.9 | k141_21677_755_18 | -
Decanoyl-[acyl-carrier protein]:malonyl-[acyl-carrier-protein] C-acyltransferase (decarboxylating) | H+ + Decanoyl-ACP + Malonyl-acyl-carrierprotein- -> CO2 + 3-oxododecanoyl-acp + ACP | cytosol | 2.3.1.179, 2.3.1.41 | k141_21677_2006_1065 or k141_9201_3283_2060 | -
(3R)-3-Hydroxydodecanoyl-[acyl-carrier-protein]:NADP+ oxidoreductase | NADP + D-3-Hydroxydodecanoyl-[acp] <-> H+ + NADPH + 3-oxododecanoyl-acp | cytosol | 1.1.1.100 | k141_9201_4581_3847 | -
Hexadecanoyl-[acyl-carrier protein]:malonyl-CoA C-acyltransferase(decarboxylating, oxoacyl- and enoyl-reducing) | H+ + NADH + (2E)-Hexadecenoyl-[acp] -> NAD + hexadecanoyl-acp | cytosol | 1.3.1.9 | k141_21677_755_18 | -
(3R)-3-Hydroxybutanoyl-[acyl-carrier protein]:NADP+ oxidoreductase | NADP + (R)-3-Hydroxybutanoyl-[acyl-carrier protein] <-> H+ + NADPH + Acetoacetyl-ACP | cytosol | 1.1.1.100 | k141_9201_4581_3847 | -
acyl-[acyl-carrier-protein]:NAD+ oxidoreductase | H+ + NADH + trans-2,3-Dehydroacyl-[acyl-carrier protein] -> NAD + Acyl-[acyl-carrier protein] | cytosol | 1.3.1.9 | k141_21677_755_18 | -
rxn07579 | H+ + NADH + (2E)-Octadecenoyl-[acp] -> NAD + Stearoyl-[acyl-carrier protein] | cytosol | 1.3.1.9 | k141_21677_755_18 | -
3-oxoacyl-[acyl-carrier-protein] synthase (n-C12:1) | H+ + Malonyl-acyl-carrierprotein- + cis-dec-3-enoyl-[acyl-carrier protein] -> CO2 + ACP + 3-oxo-cis-dodec-5-enoyl-[acyl-carrier protein] | cytosol | 2.3.1.179, 2.3.1.41 | k141_9201_3283_2060 | -
3-oxoacyl-[acyl-carrier-protein] reductase (n-C12:1) | H+ + NADPH + 3-oxo-cis-dodec-5-enoyl-[acyl-carrier protein] <-> NADP + (R)-3-hydroxy-cis-dodec-5-enoyl-[acyl-carrier protein] | cytosol | 1.1.1.100 | k141_9201_4581_3847 | -
enoyl-[acyl-carrier-protein] reductase (NADH) (n-C12:1) | H+ + NADH + trans-3-cis-5-dodecenoyl-[acyl-carrier protein] <-> NAD + cis-dodec-5-enoyl-[acyl-carrier protein] | cytosol | 1.3.1.9 | k141_21677_755_18 | -
3-oxoacyl-[acyl-carrier-protein] synthase (n-C14:1) | H+ + Malonyl-acyl-carrierprotein- + cis-dodec-5-enoyl-[acyl-carrier protein] -> CO2 + ACP + 3-oxo-cis-myristol-7-eoyl-[acyl-carrier protein] | cytosol | 2.3.1.179, 2.3.1.41 | k141_9201_3283_2060 | -
3-oxoacyl-[acyl-carrier-protein] reductase (n-C14:1) | H+ + NADPH + 3-oxo-cis-myristol-7-eoyl-[acyl-carrier protein] <-> NADP + (R)-3-hydroxy-cis-myristol-7-eoyl-[acyl-carrier protein] | cytosol | 1.1.1.100 | k141_9201_4581_3847 | -
enoyl-[acyl-carrier-protein] reductase (NADH) (n-C14:1) | H+ + NADH + trans-3-cis-7-myristoleoyl-[acyl-carrier protein] <-> NAD + Tetradecenoyl-ACP | cytosol | 1.3.1.9 | k141_21677_755_18 | -
3-oxoacyl-[acyl-carrier-protein] synthase (n-C16:1) | H+ + Malonyl-acyl-carrierprotein- + Tetradecenoyl-ACP -> CO2 + ACP + 3-oxo-cis-palm-9-eoyl-[acyl-carrier protein] | cytosol | 2.3.1.179, 2.3.1.41 | k141_9201_3283_2060 | -
3-oxoacyl-[acyl-carrier-protein] reductase (n-C16:1) | H+ + NADPH + 3-oxo-cis-palm-9-eoyl-[acyl-carrier protein] <-> NADP + (R)-3-hydroxy-cis-palm-9-eoyl-[acyl-carrier protein] | cytosol | 1.1.1.100 | k141_9201_4581_3847 | -
trans hexadecenoyl-[acp] reductase | H+ + NADH + (2E)-Hexadecenoyl-[acp] -> NAD + Palmitoyl-ACP | cytosol | 1.3.1.9 | k141_21677_755_18 | -
3-oxoacyl-[acyl-carrier-protein] synthase (n-C18:0) | H+ + Malonyl-acyl-carrierprotein- + Palmitoyl-ACP -> CO2 + ACP + 3-Oxooctadecanoyl-[acyl-carrier protein] | cytosol | 2.3.1.179, 2.3.1.41 | k141_9201_3283_2060 | -
3-oxoacyl-[acyl-carrier-protein] reductase (n-C18:0) | H+ + NADPH + 3-Oxooctadecanoyl-[acyl-carrier protein] <-> NADP + R-3-Hydroxyoctadecanoyl-acyl-carrierprotein- | cytosol | 1.1.1.100 | k141_9201_4581_3847 | -
enoyl-[acyl-carrier-protein] reductase (NADH) (n-C16:1) | H+ + NADH + trans-3-cis-9-palmitoleoyl-[acyl-carrier protein] <-> NAD + Hexadecenoyl-ACP | cytosol | 1.3.1.9 | k141_21677_755_18 | -
3-oxoacyl-[acyl-carrier-protein] synthase (n-C18:1) | H+ + Malonyl-acyl-carrierprotein- + Hexadecenoyl-ACP -> CO2 + ACP + 3-oxo-cis-vacc-11-enoyl-[acyl-carrier protein] | cytosol | 2.3.1.179, 2.3.1.41 | k141_9201_3283_2060 | -
3-oxoacyl-[acyl-carrier-protein] reductase (n-C18:1) | H+ + NADPH + 3-oxo-cis-vacc-11-enoyl-[acyl-carrier protein] <-> NADP + (R)-3-hydroxy-cis-vacc-11-enoyl-[acyl-carrier protein] | cytosol | 1.1.1.100 | k141_9201_4581_3847 | -
enoyl-[acyl-carrier-protein] reductase (NADH) (n-C18:1) | H+ + NADH + trans-3-cis-11-vacceoyl-[acyl-carrier protein] <-> NAD + Octadecenoyl-ACP | cytosol | 1.3.1.9 | k141_21677_755_18 | -
b-ketoacyl synthetase (Iso-C14:0) | 12 H+ + 8 NADPH + 4 Malonyl-acyl-carrierprotein- + Iso-C6:0 ACP -> 4 H2O + 4 CO2 + 8 NADP + 4 ACP + Iso-C14:0 ACP | cytosol | 2.3.1.179, 2.3.1.41 | k141_9201_3283_2060 | -
b-ketoacyl synthetase (Iso-C15:0) | 12 H+ + 8 NADPH + 4 Malonyl-acyl-carrierprotein- + Iso-C7:0 ACP -> 4 H2O + 4 CO2 + 8 NADP + 4 ACP + iso-C15:0 ACP | cytosol | 2.3.1.179, 2.3.1.41 | k141_9201_3283_2060 | -
b-ketoacyl synthetase (C15:0) | 15 H+ + 10 NADPH + 5 Malonyl-acyl-carrierprotein- + Fatty Acid (n-C5:0 ACP) -> 5 H2O + 5 CO2 + 10 NADP + 5 ACP + pentadecanoyl-ACP (n-C15:0ACP) | cytosol | 2.3.1.179, 2.3.1.41 | k141_9201_3283_2060 | -
b-ketoacyl synthetase (Iso-C16:0) | 15 H+ + 10 NADPH + 5 Malonyl-acyl-carrierprotein- + Iso-C6:0 ACP -> 5 H2O + 5 CO2 + 10 NADP + 5 ACP + Iso-C16:0 ACP | cytosol | 2.3.1.179, 2.3.1.41 | k141_9201_3283_2060 | -
b-ketoacyl synthetase (C17:0) | 18 H+ + 12 NADPH + 6 Malonyl-acyl-carrierprotein- + Fatty Acid (n-C5:0 ACP) -> 6 H2O + 6 CO2 + 12 NADP + 6 ACP + heptadecanoyl-ACP (n-C17:0ACP) | cytosol | 2.3.1.179, 2.3.1.41 | k141_9201_3283_2060 | -
MALONYL-ACPDECARBOX-RXN | H+ + Malonyl-acyl-carrierprotein- -> CO2 + Acetyl-ACP | cytosol | 2.3.1.179, 2.3.1.41 | k141_9201_3283_2060 | -
Acyl-[acyl-carrier-protein]:malonyl-[acyl-carrier-protein] C-acyltransferase (decarboxylating) | H+ + Malonyl-acyl-carrierprotein- + Acetyl-ACP -> CO2 + Acetoacetyl-ACP + ACP | cytosol | 2.3.1.179, 2.3.1.41 | k141_21677_2006_1065 or k141_9201_3283_2060 | -